Cardiolipin Biosynthesis CL(a-13:0/i-18:0/i-14:0/i-22:0) (SMP0047349, PW048255)

Organism: Homo sapiens
Category: Disease

Summary
Cardiolipin (CL) is an important component of the inner mitochondrial membrane where it constitutes about 20% of the total lipid composition. It is essential for the optimal function of numerous enzymes that are involved in mitochondrial energy metabolism. (Wikipedia) Cardiolipin biosynthesis occurs mainly in the mitochondria, but there also exists an alternative synthesis route for CDP-diacylglycerol that takes place in the endoplasmic reticulum. This second route may supplement this pathway. All membrane-localized enzymes are coloured dark green in the image. First, dihydroxyacetone phosphate (or glycerone phosphate) from glycolysis is used by the cytosolic enzyme glycerol-3-phosphate dehydrogenase [NAD(+)] to synthesize sn-glycerol 3-phosphate. Second, the mitochondrial outer membrane enzyme glycerol-3-phosphate acyltransferase esterifies an acyl-group to the sn-1 position of sn-glycerol 3-phosphate to form 1-acyl-sn-glycerol 3-phosphate (lysophosphatidic acid or LPA). Third, the enzyme 1-acyl-sn-glycerol-3-phosphate acyltransferase converts LPA into phosphatidic acid (PA or 1,2-diacyl-sn-glycerol 3-phosphate) by esterifying an acyl-group to the sn-2 position of the glycerol backbone. PA is then transferred to the inner mitochondrial membrane to continue cardiolipin synthesis. Fourth, magnesium-dependent phosphatidate cytidylyltransferase catalyzes the conversion of PA into CDP-diacylglycerol. Fifth, CDP-diacylglycerol--glycerol-3-phosphate 3-phosphatidyltransferase synthesizes phosphatidylglycerophosphate (PGP). Sixth, phosphatidylglycerophosphatase and protein-tyrosine phosphatase dephosphorylates PGP to form phosphatidylglycerol (PG). Last, cardiolipin synthase catalyzes the synthesis of cardiolipin by transferring a phosphatidyl group from a second CDP-diacylglycerol to PG. It requires a divalent metal cation cofactor. Newly synthesized cardiolipins undergo remodeling, a process carried out by the enzyme tafazzin. A mutated tafazzin gene disrupts this post-synthetic remodeling and causes Barth syndrome (BTHS), an X-linked human disease (PMID: 16973164). BTHS patients seem to lack acyl specificity and consequently, many potential cardiolipin species can exist (PMID: 16226238).

Steps
1. NADH + Dihydroxyacetone phosphate + Hydrogen Ion => NAD + Glycerol 3-phosphate; catalysed by Glycerol-3-phosphate dehydrogenase [NAD(+)], cytoplasmic (GPD1)
2. Anteisotridecanoyl-CoA + Glycerol 3-phosphate => Coenzyme A + LPA(a-13:0/0:0); catalysed by Glycerol-3-phosphate acyltransferase 1, mitochondrial (GPAM)
3. Isooctadecanoyl-CoA + LPA(a-13:0/0:0) => Coenzyme A + PA(a-13:0/i-18:0); catalysed by 1-acyl-sn-glycerol-3-phosphate acyltransferase epsilon (AGPAT5)
4. Cytidine triphosphate + PA(a-13:0/i-18:0) => CDP-DG(a-13:0/i-18:0) + Pyrophosphate; catalysed by Phosphatidate cytidylyltransferase 2 (CDS2); EC 2.7.7.41
5. CDP-DG(a-13:0/i-18:0) + Glycerol 3-phosphate => Cytidine monophosphate + PGP(a-13:0/i-18:0); catalysed by CDP-diacylglycerol--glycerol-3-phosphate 3-phosphatidyltransferase, mitochondrial (PGS1); EC 2.7.8.5
6. Water + PGP(a-13:0/i-18:0) => PG(a-13:0/i-18:0) + Phosphate; catalysed by Phosphatidylglycerophosphatase and protein-tyrosine phosphatase 1 (PTPMT1)
7. PG(a-13:0/i-18:0) + CDP-DG(i-14:0/i-22:0) => Cytidine monophosphate + CL(a-13:0/i-18:0/i-14:0/i-22:0); catalysed by Cardiolipin synthase (CRLS1)

Linked pathways
Glycolysis via Dihydroxyacetone phosphate

Proteins
Phosphatidate cytidylyltransferase 2 (CDS2, O95674); Cardiolipin synthase (CRLS1, Q9UJA2); CDP-diacylglycerol--glycerol-3-phosphate 3-phosphatidyltransferase, mitochondrial (PGS1, Q32NB8); Glycerol-3-phosphate acyltransferase 1, mitochondrial (GPAM, Q9HCL2); Glycerol-3-phosphate dehydrogenase [NAD(+)], cytoplasmic (GPD1, P21695); Phosphatidylglycerophosphatase and protein-tyrosine phosphatase 1 (PTPMT1, Q8WUK0); 1-acyl-sn-glycerol-3-phosphate acyltransferase epsilon (AGPAT5, Q9NUQ2)

Metabolites
Anteisotridecanoyl-CoA; CDP-DG(a-13:0/i-18:0); CDP-DG(i-14:0/i-22:0); CL(a-13:0/i-18:0/i-14:0/i-22:0); Coenzyme A; Cytidine monophosphate; Cytidine triphosphate; Dihydroxyacetone phosphate; Glycerol 3-phosphate; Hydrogen Ion; Isooctadecanoyl-CoA; LPA(a-13:0/0:0); NAD; NADH; PA(a-13:0/i-18:0); PG(a-13:0/i-18:0); PGP(a-13:0/i-18:0); Phosphate; Pyrophosphate; Water

References
PMID 16678169, PMID 21173190, PMID 22409430, PMID 18238778, PMID 16460752, PMID 24549054, PMID 7772607, PMID 14702039, PMID 17974005